Purine metabolism in Escherichia coli O104:H4 str. 2011C-3493
Subsystem of KBase model GCF_000299455.1, a genome-scale metabolic model of Escherichia coli O104:H4 str. 2011C-3493. It holds 71 reactions and 55 genes.
The model file names no subsystems; reactions are grouped by the subsystem or pathway that their identifiers have in BiGG, VMH, KEGG or MetaCyc, so a group may be only a fragment of its pathway.

1. (S)-ureidoglycolate amidohydrolase (decarboxylating) (rxn00327_c0), EC 3.5.1.116, 3.5.3.19
   H2O + 2 H+ + Ureidoglycolate → CO2 + 2 NH3 + Glyoxalate  (cytosol)
   Genes: O3K_18970
   KEGG R00469

2. ATP:AMP phosphotransferase (rxn00097_c0), EC 2.7.4.3
   ATP + AMP + H+ ⇌ 2 ADP  (cytosol)
   Genes: O3K_19120
   KEGG R00127

3. AMP phosphoribohydrolase (rxn00131_c0), EC 3.2.2.4
   H2O + AMP ⇌ ribose-5-phosphate + Adenine  (cytosol)
   Genes: O3K_09645
   KEGG R00182

4. Adenine aminohydrolase (rxn00926_c0), EC 3.5.4.2
   H2O + H+ + Adenine → NH3 + HYXN  (cytosol)
   Genes: O3K_00200
   KEGG R01244

5. IMP:diphosphate phospho-D-ribosyltransferase (rxn00836_c0), EC 2.4.2.8
   PRPP + HYXN → PPi + H+ + IMP  (cytosol)
   Genes: O3K_20940
   KEGG R01132

6. inosine-5'-phosphate:NADP+ oxidoreductase (aminating) (rxn00837_c0), EC 1.6.6.8, 1.7.1.7
   NADP + NH3 + IMP ⇌ NADPH + 2 H+ + GMP  (cytosol)
   Genes: O3K_21040
   KEGG R01134

7. Guanosine 5'-monophosphate phosphohydrolase (rxn00913_c0), EC 3.1.3.5
   H2O + GMP → Phosphate + Guanosine  (cytosol)
   Genes: O3K_19090
   KEGG R01227

8. guanosine:phosphate alpha-D-ribosyltransferase (rxn01548_c0), EC 2.4.2.1, 2.4.2.15
   Phosphate + Guanosine ⇌ Guanine + Ribose 1-phosphate  (cytosol)
   Genes: O3K_21625 or O3K_07370
   KEGG R02147

9. GMP:diphosphate 5-phospho-alpha-D-ribosyltransferase (rxn00915_c0), EC 2.4.2.22, 2.4.2.7, 2.4.2.8
   PRPP + Guanine → PPi + H+ + GMP  (cytosol)
   Genes: O3K_20940 or O3K_20275
   KEGG R01229

10. ATP:guanosine 5'-phosphotransferase (rxn00914_c0), EC 2.7.1.73
   ATP + Guanosine ⇌ ADP + H+ + GMP  (cytosol)
   Genes: O3K_19105
   KEGG R01228

11. ATP:GMP phosphotransferase (rxn00239_c0), EC 2.7.4.8
   ATP + H+ + GMP ⇌ ADP + GDP  (cytosol)
   Genes: O3K_23400 and O3K_00600
   KEGG R00332

12. Deoxyguanosine:orthophosphate ribosyltransferase (rxn01446_c0), EC 2.4.2.1, 2.4.2.4
   Phosphate + Deoxyguanosine ⇌ Guanine + deoxyribose-1-phosphate  (cytosol)
   Genes: O3K_21625 or O3K_07370
   KEGG R01969

13. Guanine aminohydrolase (rxn01225_c0), EC 3.5.4.3
   H2O + H+ + Guanine → NH3 + XAN  (cytosol)
   Genes: O3K_05050
   KEGG R01676

14. hypoxanthine:NAD+ oxidoreductase (rxn01297_c0), EC 1.17.1.4
   H2O + NAD + HYXN ⇌ NADH + H+ + XAN  (cytosol)
   Genes: O3K_20065 or O3K_05135 or O3K_05130 or O3K_05125
   KEGG R01768

15. xanthine:NAD+ oxidoreductase (rxn01522_c0), EC 1.1.1.204, 1.17.1.4
   H2O + NAD + XAN → NADH + H+ + Urate  (cytosol)
   Genes: O3K_20065 or (O3K_05135 and O3K_05130 and O3K_05125)
   KEGG R02103

16. Xanthosine ribohydrolase (rxn01545_c0), EC 3.2.2.1, 3.2.2.8
   H2O + Xanthosine ⇌ D-Ribose + XAN  (cytosol)
   Genes: O3K_08635 and O3K_21400
   KEGG R02143

17. Adenosine ribohydrolase (rxn00927_c0), EC 3.2.2.1, 3.2.2.7, 3.2.2.8
   H2O + Adenosine ⇌ D-Ribose + Adenine  (cytosol)
   Genes: O3K_08635 and O3K_21400
   KEGG R01245

18. Inosine ribohydrolase (rxn01299_c0), EC 3.2.2.1, 3.2.2.2, 3.2.2.8
   H2O + Inosine ⇌ D-Ribose + HYXN  (cytosol)
   Genes: O3K_08635 and O3K_21400
   KEGG R01770

19. Guanosine ribohydrolase (rxn01226_c0), EC 3.2.2.1, 3.2.2.8
   H2O + Guanosine ⇌ D-Ribose + Guanine  (cytosol)
   Genes: O3K_08635 and O3K_21400
   KEGG R01677

20. inosine:phosphate alpha-D-ribosyltransferase (rxn01358_c0), EC 2.4.2.1, 2.4.2.15
   Phosphate + Inosine ⇌ HYXN + Ribose 1-phosphate  (cytosol)
   Genes: O3K_21625 or O3K_07370
   KEGG R01863

21. Deoxyinosine:orthophosphate ribosyltransferase (rxn01985_c0), EC 2.4.2.1, 2.4.2.4
   Phosphate + Deoxyinosine ⇌ HYXN + deoxyribose-1-phosphate  (cytosol)
   Genes: O3K_21625 or O3K_07370
   KEGG R02748

22. Deoxyadenosine:orthophosphate ribosyltransferase (rxn01859_c0), EC 2.4.2.1
   Phosphate + Deoxyadenosine ⇌ Adenine + deoxyribose-1-phosphate  (cytosol)
   Genes: O3K_21625 or O3K_07370
   KEGG R02557

23. AMP:diphosphate phospho-D-ribosyltransferase (rxn00139_c0), EC 2.4.2.7, 2.4.2.8
   PRPP + Adenine → PPi + AMP + H+  (cytosol)
   Genes: O3K_19145
   KEGG R00190

24. Adenosine:phosphate alpha-D-ribosyltransferase (rxn01138_c0), EC 2.4.2.1
   Phosphate + Adenosine ⇌ Adenine + Ribose 1-phosphate  (cytosol)
   Genes: O3K_21625 or O3K_07370
   KEGG R01561

25. Xanthosine:orthophosphate ribosyltransferase (rxn01649_c0), EC 2.4.2.-, 2.4.2.1
   Phosphate + Xanthosine ⇌ XAN + Ribose 1-phosphate  (cytosol)
   Genes: O3K_21625 or O3K_07370
   KEGG R02297

26. XMP:pyrophosphate phosphoribosyltransferase (rxn01544_c0), EC 2.4.2.22, 2.4.2.8
   PRPP + XAN → PPi + H+ + XMP  (cytosol)
   Genes: O3K_20940 or O3K_20275
   KEGG R02142

27. Xanthosine 5'-phosphate phosphohydrolase (rxn01961_c0), EC 3.1.3.5
   H2O + XMP → Phosphate + Xanthosine  (cytosol)
   Genes: O3K_19090
   KEGG R02719

28. IMP:NAD+ oxidoreductase (rxn00834_c0), EC 1.1.1.205
   H2O + NAD + IMP ⇌ NADH + H+ + XMP  (cytosol)
   Genes: O3K_06875
   KEGG R01130

29. IMP:L-aspartate ligase (GDP-forming) (rxn00838_c0), EC 6.3.4.4
   GTP + L-Aspartate + IMP → Phosphate + GDP + 2 H+ + Adenylosuccinate  (cytosol)
   Genes: O3K_22760
   KEGG R01135

30. N6-(1,2-dicarboxyethyl)AMP AMP-lyase (fumarate-forming) (rxn00800_c0), EC 4.3.2.2
   Adenylosuccinate ⇌ AMP + Fumarate  (cytosol)
   Genes: O3K_14905
   KEGG R01083

31. 1-(5'-Phosphoribosyl)-5-amino-4-(N-succinocarboxamide)-imidazole AMP-lyase (rxn03136_c0), EC 4.3.2.2
   SAICAR ⇌ H+ + Fumarate + AICAR  (cytosol)
   Genes: O3K_14905
   KEGG R04559

32. 10-Formyltetrahydrofolate:5'-phosphoribosyl-5-amino-4-imidazolecarboxamide formyltransferase (rxn03137_c0), EC 2.1.2.3
   10-Formyltetrahydrofolate + AICAR ⇌ Tetrahydrofolate + FAICAR  (cytosol)
   Genes: O3K_23825
   KEGG R04560

33. 10-Formyltetrahydrofolate:5'-phosphoribosylglycinamide formyltransferase (rxn03004_c0), EC 2.1.2.2
   10-Formyltetrahydrofolate + GAR ⇌ H+ + Tetrahydrofolate + N-Formyl-GAR  (cytosol)
   Genes: O3K_06920
   KEGG R04325

34. 5'-Phosphoribosylformylglycinamide:L-glutamine amido-ligase (ADP-forming) (rxn03084_c0), EC 6.3.5.3
   H2O + ATP + L-Glutamine + N-Formyl-GAR → ADP + Phosphate + L-Glutamate + H+ + 5'-Phosphoribosylformylglycinamidine  (cytosol)
   Genes: O3K_06630
   KEGG R04463

35. 2-(Formamido)-N1-(5-phosphoribosyl)acetamidine cyclo-ligase (ADP-forming) (rxn02937_c0), EC 6.3.3.1
   ATP + 5'-Phosphoribosylformylglycinamidine ⇌ ADP + Phosphate + H+ + AIR  (cytosol)
   Genes: O3K_06925
   KEGG R04208

36. IMP 1,2-hydrolase (decyclizing) (rxn00832_c0), EC 2.1.2.3, 3.5.4.10
   H2O + IMP ⇌ FAICAR  (cytosol)
   Genes: O3K_23825
   KEGG R01127

37. Inosine 5'-monophosphate phosphohydrolase (rxn00831_c0), EC 3.1.3.5, 3.1.3.99
   H2O + IMP → Phosphate + Inosine  (cytosol)
   Genes: O3K_19090
   KEGG R01126

38. ATP:inosine 5'-phosphotransferase (rxn00835_c0), EC 2.7.1.73
   ATP + Inosine ⇌ ADP + H+ + IMP  (cytosol)
   Genes: O3K_19105
   KEGG R01131

39. 1-(5-Phospho-D-ribosyl)-5-amino-4-imidazolecarboxylate carboxy-lyase (rxn02938_c0), EC 4.1.1.21
   H+ + 5'-Phosphoribosyl-4-carboxy-5-aminoimidazole → CO2 + AIR  (cytosol)
   Genes: (O3K_18885 and O3K_18890) or O3K_18890 or O3K_18885
   KEGG R04209

40. 2'-Deoxyguanosine 5'-monophosphate phosphohydrolase (rxn01445_c0), EC 3.1.3.5
   H2O + dGMP → Phosphate + Deoxyguanosine  (cytosol)
   Genes: O3K_19090
   KEGG R01968

41. 2'-Deoxyguanosine 5'-triphosphate:oxydized-thioredoxin 2'-oxidoreductase (rxn05234_c0), EC 1.17.4.2
   GTP + trdrd → H2O + dGTP + trdox  (cytosol)
   Genes: O3K_22450
   KEGG R02020

42. ATP:dGDP phosphotransferase (rxn01353_c0), EC 2.7.4.6
   ATP + dGDP ⇌ ADP + dGTP  (cytosol)
   Genes: O3K_06825
   KEGG R01857

43. (S)-Ureidoglycolate:NADP+ oxidoreductase (rxn02103_c0), EC 1.1.1.154
   NADP + Ureidoglycolate ⇌ NADPH + H+ + Oxalurate  (cytosol)
   Genes: O3K_18915
   KEGG R02936

44. (S)-Ureidoglycolate:NAD+ oxidoreductase (rxn02102_c0), EC 1.1.1.154, 1.1.1.350
   NAD + Ureidoglycolate ⇌ NADH + H+ + Oxalurate  (cytosol)
   Genes: O3K_18915
   KEGG R02935

45. rxn04457 (rxn04457_c0)
   5-Hydroxy-2-oxo-4-ureido-2,5-dihydro-1H-imidazole-5-carboxylate → CO2 + (R)-Allantoin  (cytosol)
   KEGG R06605

46. 5-phosphoribosylamine:diphosphate phospho-alpha-D-ribosyltransferase (glutamate-amidating) (rxn00790_c0), EC 2.4.2.14
   H2O + L-Glutamine + PRPP → PPi + L-Glutamate + H+ + 5-Phosphoribosylamine  (cytosol)
   Genes: O3K_07935
   KEGG R01072

47. 5-Phospho-D-ribosylamine:glycine ligase (ADP-forming) (rxn02895_c0), EC 6.3.4.13
   ATP + Glycine + 5-Phosphoribosylamine → ADP + Phosphate + H+ + GAR  (cytosol)
   Genes: O3K_23830
   KEGG R04144

48. ATP:GDP phosphotransferase (rxn00237_c0), EC 2.7.4.6
   ATP + GDP ⇌ ADP + GTP  (cytosol)
   Genes: O3K_06825
   KEGG R00330

49. Adenosine 5'-monophosphate phosphohydrolase (rxn00132_c0), EC 3.1.3.5
   H2O + AMP → Phosphate + Adenosine  (cytosol)
   Genes: O3K_19090
   KEGG R00183

50. Adenosine aminohydrolase (rxn01137_c0), EC 3.5.4.4
   H2O + H+ + Adenosine → NH3 + Inosine  (cytosol)
   Genes: O3K_12120
   KEGG R01560

51. P1,P4-bis(5'-adenosyl)-tetraphosphate nucleotidebisphosphohydrolase (rxn00095_c0), EC 3.6.1.41
   H2O + AppppA → 2 ADP  (cytosol)
   Genes: O3K_21300
   KEGG R00125

52. ATP:(d)GMP phosphotransferase (rxn01509_c0), EC 2.7.4.12, 2.7.4.8
   ATP + H+ + dGMP ⇌ ADP + dGDP  (cytosol)
   Genes: O3K_23400 and O3K_00600
   KEGG R02090

53. 1-(5-Phosphoribosyl)-5-amino-4-carboxyimidazole:L-aspartate ligase (ADP-forming) (rxn03147_c0), EC 6.3.2.6
   ATP + L-Aspartate + 5'-Phosphoribosyl-4-carboxy-5-aminoimidazole → ADP + Phosphate + H+ + SAICAR  (cytosol)
   Genes: O3K_07055
   KEGG R04591

54. ATP:IDP phosphotransferase (rxn00515_c0), EC 2.7.4.6
   ATP + IDP ⇌ ADP + ITP  (cytosol)
   Genes: O3K_06825
   KEGG R00722

55. ADPribose ribophosphohydrolase (rxn00775_c0), EC 3.6.1.-, 3.6.1.13, 3.6.1.21
   H2O + ADPribose → AMP + 2 H+ + ribose-5-phosphate  (cytosol)
   Genes: O3K_03775
   KEGG R01054_C00117xC03736

56. 2'-Deoxyadenosine 5'-diphosphate:oxidized-thioredoxin 2'-oxidoreductase (rxn05231_c0), EC 1.17.4.1
   ADP + trdrd → H2O + dADP + trdox  (cytosol)
   Genes: O3K_08305 or (O3K_06180 and O3K_06175 and O3K_06170) or O3K_08310
   KEGG R02017

57. ATP:dAMP phosphotransferase (rxn01127_c0), EC 2.7.4.11, 2.7.4.3
   ATP + H+ + dAMP ⇌ ADP + dADP  (cytosol)
   Genes: O3K_19120
   KEGG R01547

58. ATP:dADP phosphotransferase (rxn00839_c0), EC 2.7.4.6
   ATP + dADP ⇌ ADP + dATP  (cytosol)
   Genes: O3K_06825
   KEGG R01137

59. ATP:sulfate adenylyltransferase (rxn00379_c0), EC 2.7.7.4
   ATP + Sulfate ⇌ PPi + APS  (cytosol)
   Genes: O3K_05770 or O3K_05775
   KEGG R00529

60. ATP:adenylylsulfate 3'-phosphotransferase (rxn00361_c0), EC 2.7.1.25
   ATP + APS ⇌ ADP + 3-phosphoadenylylsulfate + H+  (cytosol)
   Genes: O3K_05780
   KEGG R00509

61. ATP:GTP 3'-diphosphotransferase (rxn00303_c0), EC 2.7.6.5
   ATP + GTP ⇌ AMP + 2 H+ + Guanosine 5'-triphosphate,3'-diphosphate  (cytosol)
   Genes: O3K_05590 or O3K_00590
   KEGG R00429

62. Guanosine 3'-diphosphate 5'-triphosphate 5'-phosphohydrolase (rxn02449_c0), EC 3.6.1.11, 3.6.1.40
   H2O + Guanosine 5'-triphosphate,3'-diphosphate → Phosphate + H+ + Guanosine 3',5'-bis(diphosphate)  (cytosol)
   Genes: O3K_24975
   KEGG R03409

63. guanosine-3',5'-bis(diphosphate) 3'-diphosphohydrolase (rxn00242_c0), EC 3.1.7.2
   H2O + Guanosine 3',5'-bis(diphosphate) → PPi + GDP  (cytosol)
   Genes: O3K_05590 and O3K_00590
   KEGG R00336

64. ATP diphosphate-lyase (cyclizing; 3',5'-cyclic-AMP-forming) (rxn00065_c0), EC 4.6.1.1
   ATP → PPi + H+ + cAMP  (cytosol)
   Genes: (O3K_03680 and O3K_24850) or (O3K_03680 and O3K_24850)
   KEGG R00089

65. 2',3'-Cyclic AMP 3'-nucleotidohydrolase (rxn02521_c0), EC 3.1.4.16
   H2O + 2',3'-Cyclic AMP → H+ + 3'-AMP  (cytosol)
   Genes: O3K_22565
   KEGG R03537

66. 2',3'-Cyclic GMP 3'-nucleotidohydrolase (rxn03483_c0), EC 3.1.4.16
   H2O + 2',3'-Cyclic GMP → H+ + Gp  (cytosol)
   Genes: O3K_22565
   KEGG R05135

67. 2'-Deoxyadenosine 5'-monophosphate phosphohydrolase (rxn01507_c0), EC 3.1.3.5
   H2O + dAMP → Phosphate + Deoxyadenosine  (cytosol)
   Genes: O3K_19090
   KEGG R02088

68. Deoxyadenosine aminohydrolase (rxn01858_c0), EC 3.5.4.4
   H2O + H+ + Deoxyadenosine → NH3 + Deoxyinosine  (cytosol)
   Genes: O3K_12120
   KEGG R02556

69. 2'-Deoxyguanosine 5'-diphosphate:oxidized-thioredoxin 2'-oxidoreductase (rxn05233_c0), EC 1.17.4.1
   GDP + trdrd → H2O + dGDP + trdox  (cytosol)
   Genes: O3K_08305 or (O3K_06180 and O3K_06175 and O3K_06170) or O3K_08310
   KEGG R02019

70. ATP:carbamate phosphotransferase (rxn00114_c0), EC 2.7.2.2
   ATP + CO2 + NH3 ⇌ ADP + 2 H+ + Carbamoylphosphate  (cytosol)
   Genes: O3K_18895 and O3K_19885
   KEGG R00150

71. 2'-Deoxyadenosine 5'-triphosphate:oxydized-thioredoxin 2'-oxidoreductase (rxn05232_c0), EC 1.17.4.2
   ATP + trdrd → H2O + dATP + trdox  (cytosol)
   Genes: O3K_22450
   KEGG R02014